adenosine nucleotides degradation I in an organism or community that the file does not name
Subsystem of filtered-Reactions.tbl (DriesClose/Validation-PaRMMoSaHN), a genome-scale metabolic model of an organism or community that the file does not name. It holds 17 reactions and 3 genes.

1. Adenosine 5'-monophosphate phosphohydrolase, EC 3.1.3.5
   H2O + AMP -> Phosphate + Adenosine  (cytosol)
   Genes: EABAIN_06090 or EABAIN_07830

2. Cytidine-5'-monophosphate phosphohydrolase, EC 3.1.3.5
   H2O + CMP -> Phosphate + Cytidine  (cytosol)
   Genes: EABAIN_06090 or EABAIN_07830

3. Uridine 5'-monophosphate phosphohydrolase, EC 3.1.3.5
   H2O + UMP -> Phosphate + Uridine  (cytosol)
   Genes: EABAIN_06090 or EABAIN_07830

4. Inosine 5'-monophosphate phosphohydrolase, EC 3.1.3.5
   H2O + IMP -> Phosphate + Inosine  (cytosol)
   Genes: EABAIN_06090 or EABAIN_07830

5. IMP:NAD+ oxidoreductase, EC 1.1.1.205, 1.2.1.14
   H2O + NAD + IMP <-> H+ + NADH + XMP  (cytosol)
   Genes: EABAIN_01310

6. Xanthosine 5'-phosphate phosphohydrolase, EC 3.1.3.5
   H2O + XMP -> Phosphate + Xanthosine  (cytosol)
   Genes: EABAIN_06090 or EABAIN_07830

7. Guanosine 5'-monophosphate phosphohydrolase, EC 3.1.3.5
   H2O + GMP -> Phosphate + Guanosine  (cytosol)
   Genes: EABAIN_06090 or EABAIN_07830

8. Thymidylate 5'-phosphohydrolase, EC 3.1.3.5
   H2O + dTMP -> Phosphate + Thymidine  (cytosol)
   Genes: EABAIN_06090 or EABAIN_07830

9. 2'-Deoxycytidine 5'-monophosphate phosphohydrolase, EC 3.1.3.5
   H2O + dCMP -> Phosphate + Deoxycytidine  (cytosol)
   Genes: EABAIN_06090 or EABAIN_07830

10. 2'-Deoxyguanosine 5'-monophosphate phosphohydrolase, EC 3.1.3.5
   H2O + dGMP -> Phosphate + Deoxyguanosine  (cytosol)
   Genes: EABAIN_06090 or EABAIN_07830

11. 2'-Deoxyadenosine 5'-monophosphate phosphohydrolase, EC 3.1.3.5
   H2O + dAMP -> Phosphate + Deoxyadenosine  (cytosol)
   Genes: EABAIN_06090 or EABAIN_07830

12. 2'-Deoxyuridine 5'-monophosphate phosphohydrolase, EC 3.1.3.5
   H2O + dUMP -> Phosphate + Deoxyuridine  (cytosol)
   Genes: EABAIN_06090 or EABAIN_07830

13. Nicotinamide ribonucleotide phosphohydrolase, EC 3.1.3.5
   H2O + Nicotinamide ribonucleotide -> Phosphate + N-Ribosylnicotinamide  (cytosol)
   Genes: EABAIN_06090 or EABAIN_07830

14. Nicotinate D-ribonucleotide phosphohydrolase, EC 3.1.3.5
   H2O + Nicotinate ribonucleotide -> Phosphate + Nicotinate D-ribonucleoside  (cytosol)
   Genes: EABAIN_06090 or EABAIN_07830

15. 5'-ribonucleotide phosphohydrolase, EC 3.1.3.5
   H2O + 5'-Ribonucleotide -> Phosphate + H+ + Ribonucleoside  (cytosol)
   Genes: EABAIN_06090 or EABAIN_07830

16. 5'-nucleotidase (dIMP), EC 3.1.3.5
   H2O + dIMP -> Phosphate + Deoxyinosine  (cytosol)
   Genes: EABAIN_06090 or EABAIN_07830

17. 6-thioinosine 5'-monophosphate:NAD+ oxidoreductase, EC 1.1.1.205, 1.2.1.14
   H2O + NAD + 6-Thioinosine 5'-monophosphate <-> H+ + NADH + 6-Thioxanthine 5'-monophosphate  (cytosol)
   Genes: EABAIN_01310